# 2-Oxocarboxylic acid metabolism - Klebsiella michiganensis KCTC 1686
KEGG pathway kox01210
Organism: Klebsiella michiganensis KCTC 1686 (Prokaryotes > Bacteria > Enterobacteria > Klebsiella)
Genes are placed on KEGG's reference pathway by orthology. The organism may not use every step.
Class: Pathway map

Valine/isoleucine biosynthesis, pyruvate => valine / 2-oxobutanoate => isoleucine (module M00019, complete in this genome)
1. Pyruvate => (S)-2-Acetolactate. (S)-2-Acetolactate + CO2 <=> 2 Pyruvate (R00226, EC 2.2.1.6). Catalysed by acetolactate synthase I/II/III large subunit: KOX_06430, KOX_07445, KOX_10865, KOX_22370; acetolactate synthase I/III small subunit: KOX_06425, ilvH (KOX_10870); acetolactate synthase II small subunit: ilvM (KOX_07450).
2. (S)-2-Acetolactate <=> 3-Hydroxy-3-methyl-2-oxobutanoic acid (R05071, EC 1.1.1.86). Catalysed by ketol-acid reductoisomerase: KOX_07475.
3. 3-Hydroxy-3-methyl-2-oxobutanoic acid => (R)-2,3-Dihydroxy-3-methylbutanoate. (R)-2,3-Dihydroxy-3-methylbutanoate + NADP+ <=> 3-Hydroxy-3-methyl-2-oxobutanoic acid + NADPH + H+ (R04440, EC 1.1.1.86). Catalysed by ketol-acid reductoisomerase: KOX_07475.
Alternative to steps 2-3: (S)-2-Acetolactate => (R)-2,3-Dihydroxy-3-methylbutanoate. (R)-2,3-Dihydroxy-3-methylbutanoate + NADP+ <=> (S)-2-Acetolactate + NADPH + H+ (R04439, EC 1.1.1.86). Catalysed by ketol-acid reductoisomerase: KOX_07475.
4. (R)-2,3-Dihydroxy-3-methylbutanoate => 3-Methyl-2-oxobutanoic acid. (R)-2,3-Dihydroxy-3-methylbutanoate <=> 3-Methyl-2-oxobutanoic acid + H2O (R04441, EC 4.2.1.9). Catalysed by dihydroxy-acid dehydratase: KOX_07460.
5. 3-Methyl-2-oxobutanoic acid <=> L-Valine. L-Valine + 2-Oxoglutarate <=> 3-Methyl-2-oxobutanoic acid + L-Glutamate (R01214, EC 2.6.1.42). Catalysed by branched-chain amino acid aminotransferase: KOX_07455, KOX_16520.
6. New starting compound: 2-Oxobutanoate => (S)-2-Aceto-2-hydroxybutanoate. Pyruvate + 2-Oxobutanoate <=> (S)-2-Aceto-2-hydroxybutanoate + CO2 (R08648, EC 2.2.1.6). Catalysed by acetolactate synthase I/II/III large subunit: KOX_06430, KOX_07445, KOX_10865, KOX_22370; acetolactate synthase I/III small subunit: KOX_06425, ilvH; acetolactate synthase II small subunit: ilvM.
7. (S)-2-Aceto-2-hydroxybutanoate <=> (R)-3-Hydroxy-3-methyl-2-oxopentanoate (R05069, EC 1.1.1.86). Catalysed by ketol-acid reductoisomerase: KOX_07475.
8. (R)-3-Hydroxy-3-methyl-2-oxopentanoate => (R)-2,3-Dihydroxy-3-methylpentanoate. (R)-2,3-Dihydroxy-3-methylpentanoate + NADP+ <=> (R)-3-Hydroxy-3-methyl-2-oxopentanoate + NADPH + H+ (R05068, EC 1.1.1.86). Catalysed by ketol-acid reductoisomerase: KOX_07475.
9. (R)-2,3-Dihydroxy-3-methylpentanoate => (S)-3-Methyl-2-oxopentanoic acid. (R)-2,3-Dihydroxy-3-methylpentanoate <=> (S)-3-Methyl-2-oxopentanoic acid + H2O (R05070, EC 4.2.1.9). Catalysed by dihydroxy-acid dehydratase: KOX_07460.
10. (S)-3-Methyl-2-oxopentanoic acid <=> L-Isoleucine. L-Isoleucine + 2-Oxoglutarate <=> (S)-3-Methyl-2-oxopentanoic acid + L-Glutamate (R02199, EC 2.6.1.42). Catalysed by branched-chain amino acid aminotransferase: KOX_07455, KOX_16520.

Citrate cycle, first carbon oxidation, oxaloacetate => 2-oxoglutarate (module M00010, complete in this genome)
1. Oxaloacetate + Acetyl-CoA => Citrate. Citrate + CoA <=> Acetyl-CoA + H2O + Oxaloacetate (R00351, EC 2.3.3.1). Catalysed by citrate synthase: gltA (KOX_14565), KOX_25260.
2. Citrate => Isocitrate. Citrate <=> cis-Aconitate + H2O (R01325, EC 4.2.1.3). Catalysed by aconitate hydratase: KOX_10580, KOX_18415; aconitate hydratase 2 / 2-methylisocitrate dehydratase: KOX_11075, KOX_16605. Then: Isocitrate <=> cis-Aconitate + H2O (R01900, EC 4.2.1.3). Catalysed by aconitate hydratase: KOX_10580, KOX_18415; aconitate hydratase 2 / 2-methylisocitrate dehydratase: KOX_11075, KOX_16605. Alternatively: Citrate <=> Isocitrate (R01324, EC 4.2.1.3). Catalysed by aconitate hydratase: KOX_10580, KOX_18415; aconitate hydratase 2 / 2-methylisocitrate dehydratase: KOX_11075, KOX_16605.
3. Isocitrate => 2-Oxoglutarate. Isocitrate + NADP+ <=> Oxalosuccinate + NADPH + H+ (R01899, EC 1.1.1.42). Catalysed by isocitrate dehydrogenase: KOX_17560. Then: Oxalosuccinate <=> 2-Oxoglutarate + CO2 (R00268, EC 1.1.1.42). Catalysed by isocitrate dehydrogenase: KOX_17560. Alternatively: Isocitrate + NADP+ <=> 2-Oxoglutarate + CO2 + NADPH + H+ (R00267, EC 1.1.1.42). Catalysed by isocitrate dehydrogenase: KOX_17560.

Ornithine biosynthesis, glutamate => ornithine (module M00028, complete in this genome)
1. L-Glutamate => N-Acetyl-L-glutamate. Acetyl-CoA + L-Glutamate <=> CoA + N-Acetyl-L-glutamate (R00259, EC 2.3.1.1). Catalysed by amino-acid N-acetyltransferase: KOX_01560.
2. N-Acetyl-L-glutamate => N-Acetyl-L-glutamate 5-phosphate. ATP + N-Acetyl-L-glutamate <=> ADP + N-Acetyl-L-glutamate 5-phosphate (R02649, EC 2.7.2.8). Catalysed by acetylglutamate kinase: KOX_07375.
3. N-Acetyl-L-glutamate 5-phosphate => N-Acetyl-L-glutamate 5-semialdehyde. N-Acetyl-L-glutamate 5-semialdehyde + Orthophosphate + NADP+ <=> N-Acetyl-L-glutamate 5-phosphate + NADPH + H+ (R03443, EC 1.2.1.38). Catalysed by N-acetyl-gamma-glutamyl-phosphate reductase: argC (KOX_07370).
4. N-Acetyl-L-glutamate 5-semialdehyde => N-Acetylornithine. N-Acetylornithine + 2-Oxoglutarate <=> N-Acetyl-L-glutamate 5-semialdehyde + L-Glutamate (R02283, EC 2.6.1.11). Catalysed by acetylornithine/N-succinyldiaminopimelate aminotransferase: argD (KOX_04525).
5. N-Acetylornithine => L-Ornithine. N-Acetylornithine + H2O <=> Acetate + L-Ornithine (R00669, EC 3.5.1.16). Catalysed by acetylornithine deacetylase: KOX_07365, KOX_19240.

Leucine biosynthesis, 2-oxoisovalerate => 2-oxoisocaproate (module M00432, complete in this genome)
1. 3-Methyl-2-oxobutanoic acid + Acetyl-CoA => alpha-Isopropylmalate. alpha-Isopropylmalate + CoA <=> Acetyl-CoA + 3-Methyl-2-oxobutanoic acid + H2O (R01213, EC 2.3.3.13). Catalysed by 2-isopropylmalate synthase: KOX_00490, KOX_10855.
2. alpha-Isopropylmalate => (2R,3S)-3-Isopropylmalate. alpha-Isopropylmalate <=> 2-Isopropylmaleate + H2O (R03968, EC 4.2.1.33). Catalysed by 3-isopropylmalate/(R)-2-methylmalate dehydratase large subunit: KOX_10845; 3-isopropylmalate/(R)-2-methylmalate dehydratase small subunit: leuD (KOX_10840). Then: (2R,3S)-3-Isopropylmalate <=> 2-Isopropylmaleate + H2O (R04001, EC 4.2.1.33). Catalysed by 3-isopropylmalate/(R)-2-methylmalate dehydratase large subunit: KOX_10845; 3-isopropylmalate/(R)-2-methylmalate dehydratase small subunit: leuD.
3. (2R,3S)-3-Isopropylmalate => 4-Methyl-2-oxopentanoate. (2R,3S)-3-Isopropylmalate + NAD+ <=> (2S)-2-Isopropyl-3-oxosuccinate + NADH + H+ (R04426, EC 1.1.1.85). Catalysed by 3-isopropylmalate dehydrogenase: KOX_10850. Then: 4-Methyl-2-oxopentanoate + CO2 <=> (2S)-2-Isopropyl-3-oxosuccinate (R01652). Non-enzymatic.

Pyruvate oxidation, pyruvate => acetyl-CoA (module M00307, complete in this genome)
1. Pyruvate + Thiamin diphosphate => 2-(alpha-Hydroxyethyl)thiamine diphosphate. Pyruvate + Thiamin diphosphate <=> 2-(alpha-Hydroxyethyl)thiamine diphosphate + CO2 (R00014, EC 1.2.4.1, 2.2.1.6). Catalysed by pyruvate dehydrogenase E1 component: aceE (KOX_11045); acetolactate synthase I/II/III large subunit: KOX_06430, KOX_07445, KOX_10865, KOX_22370; acetolactate synthase I/III small subunit: KOX_06425, ilvH; acetolactate synthase II small subunit: ilvM.
2. 2-(alpha-Hydroxyethyl)thiamine diphosphate + Enzyme N6-(lipoyl)lysine <=> [Dihydrolipoyllysine-residue acetyltransferase] S-acetyldihydrolipoyllysine + Thiamin diphosphate (R03270, EC 1.2.4.1). Catalysed by pyruvate dehydrogenase E1 component: aceE.
3. [Dihydrolipoyllysine-residue acetyltransferase] S-acetyldihydrolipoyllysine => Acetyl-CoA + Enzyme N6-(dihydrolipoyl)lysine. Acetyl-CoA + Enzyme N6-(dihydrolipoyl)lysine <=> CoA + [Dihydrolipoyllysine-residue acetyltransferase] S-acetyldihydrolipoyllysine (R02569, EC 2.3.1.12). Catalysed by pyruvate dehydrogenase E2 component (dihydrolipoyllysine-residue acetyltransferase): aceF (KOX_11050), KOX_20460.
Alternative to steps 1-3: Pyruvate => Acetyl-CoA. Pyruvate + CoA + NAD+ <=> Acetyl-CoA + CO2 + NADH + H+ (R00209, EC 1.2.1.104). Catalysed by pyruvate dehydrogenase E1 component: aceE; dihydrolipoyl dehydrogenase: KOX_11055, KOX_20455; pyruvate dehydrogenase E2 component (dihydrolipoyllysine-residue acetyltransferase): aceF, KOX_20460. Alternatively: 2 Reduced ferredoxin + Acetyl-CoA + CO2 + 2 H+ <=> 2 Oxidized ferredoxin + Pyruvate + CoA (R01196, EC 1.2.7.1). Catalysed by pyruvate-ferredoxin/flavodoxin oxidoreductase: KOX_19080, KOX_24915. Alternatively: Pyruvate + CoA + Oxidized flavodoxin <=> Acetyl-CoA + CO2 + Reduced flavodoxin (R10866, EC 1.2.8.1). Catalysed by pyruvate-ferredoxin/flavodoxin oxidoreductase: KOX_19080, KOX_24915.
4. Enzyme N6-(dihydrolipoyl)lysine => Enzyme N6-(lipoyl)lysine. Enzyme N6-(dihydrolipoyl)lysine + NAD+ <=> Enzyme N6-(lipoyl)lysine + NADH + H+ (R07618, EC 1.8.1.4). Catalysed by dihydrolipoyl dehydrogenase: KOX_11055, KOX_20455.

Ectoine biosynthesis, aspartate => ectoine (module M00033, partly present)
1. L-Aspartate => 4-Phospho-L-aspartate. ATP + L-Aspartate <=> ADP + 4-Phospho-L-aspartate (R00480, EC 2.7.2.4). Catalysed by aspartate kinase: KOX_08160.
2. 4-Phospho-L-aspartate => L-Aspartate 4-semialdehyde. L-Aspartate 4-semialdehyde + Orthophosphate + NADP+ <=> 4-Phospho-L-aspartate + NADPH + H+ (R02291, EC 1.2.1.11). Catalysed by aspartate-semialdehyde dehydrogenase: KOX_04740, KOX_19260.
3. L-Aspartate 4-semialdehyde => L-2,4-Diaminobutanoate. L-Glutamate + L-Aspartate 4-semialdehyde <=> 2-Oxoglutarate + L-2,4-Diaminobutanoate (R06977, EC 2.6.1.76). Catalysed by diaminobutyrate-2-oxoglutarate transaminase: KOX_20320.
4. L-2,4-Diaminobutanoate => N(gamma)-Acetyldiaminobutyrate. Reaction R06978. No gene is listed for this step.
5. N(gamma)-Acetyldiaminobutyrate => Ectoine. Reaction R06979. No gene is listed for this step.

Isoleucine biosynthesis, pyruvate => 2-oxobutanoate (module M00535, partly present)
1. Pyruvate => (R)-2-Methylmalate. Reaction R07399. No gene is listed for this step.
2. (R)-2-Methylmalate => 2-Methylmaleate. (R)-2-Methylmalate <=> 2-Methylmaleate + H2O (R03896, EC 4.2.1.35). Catalysed by 3-isopropylmalate/(R)-2-methylmalate dehydratase large subunit: KOX_10845; 3-isopropylmalate/(R)-2-methylmalate dehydratase small subunit: leuD.
3. 2-Methylmaleate => D-erythro-3-Methylmalate. 2-Methylmaleate + H2O <=> D-erythro-3-Methylmalate (R03898, EC 4.2.1.35). Catalysed by 3-isopropylmalate/(R)-2-methylmalate dehydratase large subunit: KOX_10845; 3-isopropylmalate/(R)-2-methylmalate dehydratase small subunit: leuD.
4. D-erythro-3-Methylmalate => 2-Oxobutanoate. 2-Oxobutanoate + CO2 + NADH + H+ <=> D-erythro-3-Methylmalate + NAD+ (R00994, EC 1.1.1.85). Catalysed by 3-isopropylmalate dehydrogenase: KOX_10850.

Further reactions
2-Oxoglutarate <=> L-Glutamate. L-Alanine + 2-Oxoglutarate <=> Pyruvate + L-Glutamate (R00258, EC 2.6.1.2). Catalysed by alanine-synthesizing transaminase: KOX_26405.
Links 2-Oxoglutarate + L-Phenylalanine and L-Glutamate + Phenylpyruvate. L-Phenylalanine + 2-Oxoglutarate <=> Phenylpyruvate + L-Glutamate (R00694, EC 2.6.1.1). Catalysed by aspartate aminotransferase: KOX_16370; aspartate aminotransferase: KOX_16095.
Links 2-Oxoglutarate + L-Tyrosine and L-Glutamate + 3-(4-Hydroxyphenyl)pyruvate. L-Tyrosine + 2-Oxoglutarate <=> 3-(4-Hydroxyphenyl)pyruvate + L-Glutamate (R00734, EC 2.6.1.1). Catalysed by aspartate aminotransferase: KOX_16370; aspartate aminotransferase: KOX_16095.
2-Oxoglutarate => Succinyl-CoA. 2-Oxoglutarate + CoA + NAD+ <=> Succinyl-CoA + CO2 + NADH + H+ (R08549, EC 1.2.1.105). Catalysed by 2-oxoglutarate dehydrogenase E1 component: sucA (KOX_14590); dihydrolipoyl dehydrogenase: KOX_11055, KOX_20455; 2-oxoglutarate dehydrogenase E2 component (dihydrolipoamide succinyltransferase): KOX_14595.
2-Oxoadipate => Glutaryl-CoA. 2-Oxoadipate + CoA + NAD+ <=> Glutaryl-CoA + CO2 + NADH + H+ (R01933, EC 1.2.1.-). Catalysed by dihydrolipoyl dehydrogenase: KOX_11055, KOX_20455; 2-oxoglutarate dehydrogenase E2 component (dihydrolipoamide succinyltransferase): KOX_14595.
2-Oxoadipate <=> L-2-Aminoadipate. L-2-Aminoadipate + 2-Oxoglutarate <=> 2-Oxoadipate + L-Glutamate (R01939, EC 2.6.1.39). Catalysed by 2-aminoadipate transaminase: KOX_02830.
(S)-2-Acetolactate => (R)-Acetoin. (S)-2-Acetolactate <=> (R)-Acetoin + CO2 (R02948, EC 4.1.1.5). Catalysed by acetolactate decarboxylase: KOX_22365.
3-Methyl-2-oxobutanoic acid => 2-Methylpropanoyl-CoA. 3-Methyl-2-oxobutanoic acid + CoA + NAD+ <=> 2-Methylpropanoyl-CoA + CO2 + NADH + H+ (R01210, EC 1.2.1.25). Catalysed by dihydrolipoyl dehydrogenase: KOX_11055, KOX_20455.
2-Oxobutanoate <=> (S)-2-Aminobutanoate. (S)-2-Aminobutanoate + 2-Oxoglutarate <=> 2-Oxobutanoate + L-Glutamate (R10991, EC 2.6.1.42). Catalysed by branched-chain amino acid aminotransferase: KOX_07455, KOX_16520.
(S)-3-Methyl-2-oxopentanoic acid => (S)-2-Methylbutanoyl-CoA. (S)-3-Methyl-2-oxopentanoic acid + CoA + NAD+ <=> (S)-2-Methylbutanoyl-CoA + CO2 + NADH + H+ (R03171, EC 1.2.1.25). Catalysed by dihydrolipoyl dehydrogenase: KOX_11055, KOX_20455.
Oxaloacetate <=> L-Aspartate. L-Aspartate + 2-Oxoglutarate <=> Oxaloacetate + L-Glutamate (R00355, EC 2.6.1.1). Catalysed by aspartate aminotransferase: KOX_16370; aspartate aminotransferase: KOX_16095.
alpha-Isopropylmalate => (2R,3S)-3-Isopropylmalate. (2R,3S)-3-Isopropylmalate <=> alpha-Isopropylmalate (R10170, EC 4.2.1.33). Catalysed by 3-isopropylmalate/(R)-2-methylmalate dehydratase large subunit: KOX_10845; 3-isopropylmalate/(R)-2-methylmalate dehydratase small subunit: leuD.
(2R,3S)-3-Isopropylmalate => 4-Methyl-2-oxopentanoate. (2R,3S)-3-Isopropylmalate + NAD+ <=> 4-Methyl-2-oxopentanoate + CO2 + NADH + H+ (R10052, EC 1.1.1.85). Catalysed by 3-isopropylmalate dehydrogenase: KOX_10850.
4-Methyl-2-oxopentanoate <=> L-Leucine. L-Leucine + 2-Oxoglutarate <=> 4-Methyl-2-oxopentanoate + L-Glutamate (R01090, EC 2.6.1.42). Catalysed by branched-chain amino acid aminotransferase: KOX_07455, KOX_16520.
4-Methyl-2-oxopentanoate => 3-Methylbutanoyl-CoA. 4-Methyl-2-oxopentanoate + CoA + NAD+ <=> 3-Methylbutanoyl-CoA + CO2 + NADH + H+ (R01651, EC 1.2.1.25). Catalysed by dihydrolipoyl dehydrogenase: KOX_11055, KOX_20455.
L-Alanine <=> Pyruvate. L-Alanine + Glyoxylate <=> Pyruvate + Glycine (R00369, EC 2.6.1.-). Catalysed by 2-aminoadipate transaminase: KOX_02830.
2-(2'-Methylthio)ethylmalic acid <=> 3-(2'-Methylthio)ethylmalic acid (R08620, EC 4.2.1.170). Catalysed by 3-isopropylmalate/(R)-2-methylmalate dehydratase large subunit: KOX_10845.
Links 2-Oxo-5-methylthiopentanoic acid and Homomethionine. 2-Oxo-5-methylthiopentanoic acid + L-Amino acid <=> Homomethionine + 2-Oxo acid (R08622, EC 2.6.1.-). Catalysed by branched-chain amino acid aminotransferase: KOX_07455, KOX_16520.
2-(3'-Methylthio)propylmalic acid <=> 3-(3'-Methylthio)propylmalic acid (R08624, EC 4.2.1.170). Catalysed by 3-isopropylmalate/(R)-2-methylmalate dehydratase large subunit: KOX_10845.
Links 2-Oxo-6-methylthiohexanoic acid and Dihomomethionine. 2-Oxo-6-methylthiohexanoic acid + L-Amino acid <=> Dihomomethionine + 2-Oxo acid (R08626, EC 2.6.1.-). Catalysed by branched-chain amino acid aminotransferase: KOX_07455, KOX_16520.
2-(4'-Methylthio)butylmalic acid <=> 3-(4'-Methylthio)butylmalic acid (R08628, EC 4.2.1.170). Catalysed by 3-isopropylmalate/(R)-2-methylmalate dehydratase large subunit: KOX_10845.
2-(5'-Methylthio)pentylmalic acid <=> 3-(5'-Methylthio)pentylmalic acid (R08634, EC 4.2.1.170). Catalysed by 3-isopropylmalate/(R)-2-methylmalate dehydratase large subunit: KOX_10845.
2-(6'-Methylthio)hexylmalic acid <=> 3-(6'-Methylthio)hexylmalic acid (R08641, EC 4.2.1.170). Catalysed by 3-isopropylmalate/(R)-2-methylmalate dehydratase large subunit: KOX_10845.
2-(7'-Methylthio)heptylmalic acid <=> 3-(7'-Methylthio)heptylmalic acid (R08645, EC 4.2.1.170). Catalysed by 3-isopropylmalate/(R)-2-methylmalate dehydratase large subunit: KOX_10845.

Modules complete in this genome
Valine/isoleucine biosynthesis, pyruvate => valine / 2-oxobutanoate => isoleucine (M00019)
Ornithine biosynthesis, glutamate => ornithine (M00028)
Citrate cycle, first carbon oxidation, oxaloacetate => 2-oxoglutarate (M00010)
Citrate cycle, second carbon oxidation, 2-oxoglutarate => oxaloacetate (M00011)
Leucine biosynthesis, 2-oxoisovalerate => 2-oxoisocaproate (M00432)
Pyruvate oxidation, pyruvate => acetyl-CoA (M00307)
